Generic genome-scale metabolic model of Homo sapiens (QuantitativeBiology/ai-hackathon-humangem): Fatty acid elongation (odd-chain)
Organism: Homo sapiens
12 reactions and 15 genes.

reaction | equation | compartment | EC | gene rule | PMID
very-long-chain 3-oxoacyl-CoA synthase (heptadecanoyl-CoA) | H+ + heptadecanoyl-CoA + malonyl-CoA -> 3-oxononadecanoyl-CoA + CO2 + CoA | cytosol | 2.3.1.199 | ELOVL5 or ELOVL1 or ELOVL4 or ELOVL3 or ELOVL7 or ELOVL6 or ELOVL2 | 10479480
hydroxysteroid 17-beta dehydrogenase (3-oxononadecanoyl-CoA) | 3-oxononadecanoyl-CoA + H+ + NADPH -> 3-hydroxynonadecanoyl-CoA + NADP+ | cytosol | 1.1.1.330 | HSD17B12 | 10479480
very-long-chain (3R)-3-hydroxyacyl-CoA dehydratase (3-hydroxynonadecanoyl-CoA) | 3-hydroxynonadecanoyl-CoA -> (2E)-nonadecenoyl-CoA + H2O | cytosol | 4.2.1.134 | HACD3 or HIGD2A or HACD1 or HACD4 or HACD2 | 10479480
very-long-chain enoyl-CoA reductase ((2E)-nonadecenoyl-CoA) | (2E)-nonadecenoyl-CoA + H+ + NADPH -> NADP+ + nonadecanoyl-CoA | cytosol | 1.3.1.93 | TECR or TECRL | 10479480
very-long-chain 3-oxoacyl-CoA synthase (malonyl-CoA) | H+ + malonyl-CoA + nonadecanoyl-CoA -> 3-oxoheneicosanoyl-CoA + CO2 + CoA | cytosol | 2.3.1.199 | ELOVL5 or ELOVL1 or ELOVL4 or ELOVL3 or ELOVL7 or ELOVL6 or ELOVL2 | 10479480
hydroxysteroid 17-beta dehydrogenase (3-oxoheneicosanoyl-CoA) | 3-oxoheneicosanoyl-CoA + H+ + NADPH -> 3-hydroxyheneicosanoyl-CoA + NADP+ | cytosol | 1.1.1.330 | HSD17B12 | 10479480
very-long-chain (3R)-3-hydroxyacyl-CoA dehydratase (3-hydroxyheneicosanoyl-CoA) | 3-hydroxyheneicosanoyl-CoA -> (2E)-heneicosenoyl-CoA + H2O | cytosol | 4.2.1.134 | HACD3 or HIGD2A or HACD1 or HACD4 or HACD2 | 10479480
very-long-chain enoyl-CoA reductase ((2E)-heneicosenoyl-CoA) | (2E)-heneicosenoyl-CoA + H+ + NADPH -> heneicosanoyl-CoA + NADP+ | cytosol | 1.3.1.93 | TECR or TECRL | 10479480
very-long-chain 3-oxoacyl-CoA synthase (heneicosanoyl-CoA) | H+ + heneicosanoyl-CoA + malonyl-CoA -> 3-oxotricosanoyl-CoA + CO2 + CoA | cytosol | 2.3.1.199 | ELOVL5 or ELOVL1 or ELOVL4 or ELOVL3 or ELOVL7 or ELOVL6 or ELOVL2 | 10479480
hydroxysteroid 17-beta dehydrogenase (3-oxotricosanoyl-CoA) | 3-oxotricosanoyl-CoA + H+ + NADPH -> 3-hydroxytricosanoyl-CoA + NADP+ | cytosol | 1.1.1.330 | HSD17B12 | 10479480
very-long-chain (3R)-3-hydroxyacyl-CoA dehydratase (3-hydroxytricosanoyl-CoA) | 3-hydroxytricosanoyl-CoA -> (2E)-tricosenoyl-CoA + H2O | cytosol | 4.2.1.134 | HACD3 or HACD1 or HACD4 or HACD2 | 10479480
trans-2,3-enoyl-CoA reductase ((2E)-tricosenoyl-CoA) | (2E)-tricosenoyl-CoA + H+ + NADPH -> NADP+ + tricosanoyl-CoA | cytosol | 1.3.1.93 | TECR | 10479480